KBase model GCF_000025705.1: Ubiquinone and other terpenoid-quinone biosynthesis
Organism: Sideroxydans lithotrophicus ES-1
14 reactions and 10 genes.
The model file names no subsystems; reactions are grouped by the subsystem or pathway that their identifiers have in BiGG, VMH, KEGG or MetaCyc, so a group may be only a fragment of its pathway.

- 2-Oxoglutarate + L-Tyrosine <-> L-Glutamate + p-hydroxyphenylpyruvate in the cytosol. L-Tyrosine:2-oxoglutarate aminotransferase (EC 2.6.1.1, 2.6.1.5, 2.6.1.57), encoded by (SLIT_RS11085 and SLIT_RS08925) or (SLIT_RS03105 and SLIT_RS10310). KEGG R00734.
- S-Adenosyl-L-methionine + 2-Octaprenyl-6-methoxy-1,4-benzoquinone -> S-Adenosyl-homocysteine + H+ + 2-Octaprenyl-3-methyl-6-methoxy-1,4-benzoquinone in the cytosol. rxn03397_c0 (EC 2.1.1.201), no gene assigned. KEGG R04990.
- S-Adenosyl-L-methionine + 2-Octaprenyl-3-methyl-5-hydroxy-6-methoxy-1,4-benzoquinone <-> S-Adenosyl-homocysteine + H+ + Ubiquinone-8 in the cytosol. 3-demethylubiquinone-9 3-o-methyltransferase (EC 2.1.1.64), encoded by SLIT_RS10335. KEGG R05614.
- S-Adenosyl-L-methionine + 2-Octaprenyl-6-hydroxyphenol <-> S-Adenosyl-homocysteine + H+ + 2-Octaprenyl-6-methoxyphenol in the cytosol. S-adenosyl-L-methionine:3-(all-trans-octaprenyl)benzene-1,2-diol 2-O-methyltransferase (EC 2.1.1.222), encoded by SLIT_RS10335. KEGG R04988.
- NADPH + O2 + H+ + 2-Octaprenyl-3-methyl-6-methoxy-1,4-benzoquinone -> H2O + NADP + 2-Octaprenyl-3-methyl-5-hydroxy-6-methoxy-1,4-benzoquinone in the cytosol. 2-Octaprenyl-3-methyl-6-methoxy-1,4-benzoquinone ,NADPH2:oxygen oxidoreductase (EC 1.14.13.-), encoded by SLIT_RS01425. KEGG R06146.
- SHCHC -> H2O + Succinylbenzoate in the cytosol. (1R,6R)-6-hydroxy-2-succinylcyclohexa-2,4-diene-1-carboxylate hydrolyase (2-succinylbenzoate-forming) (EC 4.2.1.113), no gene assigned. KEGG R04031.
- ATP + CoA + Succinylbenzoate -> PPi + AMP + H+ + Succinylbenzoyl-CoA in the cytosol. O-Succinylbenzoate:CoA ligase (AMP-forming) (EC 6.2.1.26), no gene assigned. KEGG R04030.
- Succinylbenzoyl-CoA -> CoA + 1-4-Dihydroxy-2-naphthoate in the cytosol. O-Succinylbenzoyl-CoA 1,4-dihydroxy-2-naphthoate-lyase (EC 4.1.3.36), no gene assigned. KEGG R04150.
- Chorismate -> Isochorismate in the cytosol. Chorismate hydroxymutase (EC 5.4.4.2, 5.4.99.6), no gene assigned. KEGG R01717.
- Chorismate -> Pyruvate + 4-Hydroxybenzoate in the cytosol. chorismate pyruvate-lyase (4-hydroxybenzoate-forming) (EC 4.1.3.40), no gene assigned. KEGG R01302.
- 4-Hydroxybenzoate + Solanesyl diphosphate <-> PPi + H+ + Nonaprenyl-4-hydroxybenzoate in the cytosol. solanesyl-diphosphate:4-hydroxybenzoate nonaprenyltransferase (EC 2.5.1.39), encoded by SLIT_RS01520. KEGG R07273.
- 4-Hydroxybenzoate + Farnesylfarnesylgeraniol -> PPi + H+ + 3-Octaprenyl-4-hydroxybenzoate in the cytosol. all-trans-octaprenyl-diphosphate:4-hydroxybenzoate 3-octaprenyltransferase (EC 2.5.1.-, 2.5.1.39), encoded by SLIT_RS01520. KEGG R05615.
- H+ + 3-Octaprenyl-4-hydroxybenzoate -> CO2 + 2-Octaprenylphenol in the cytosol. 3-octaprenyl-4-hydroxybenzoate carboxy-lyase (EC 4.1.1.-), encoded by SLIT_RS00905 or SLIT_RS02135. KEGG R04986.
- NADPH + O2 + H+ + 2-Octaprenylphenol -> H2O + NADP + 2-Octaprenyl-6-hydroxyphenol in the cytosol. rxn03394 (EC 1.14.13.-), encoded by SLIT_RS14845. KEGG R04987.

Genes: SLIT_RS10335, SLIT_RS01520, SLIT_RS11085, SLIT_RS08925, SLIT_RS03105, SLIT_RS10310, SLIT_RS01425, SLIT_RS00905, SLIT_RS02135, SLIT_RS14845